One subsystem of syneco_glucose_bofdat (SBGlab/GEM-Synechococcus-elongatus-PCC-7942-iMS837), a genome-scale metabolic model of Synechococcus elongatus PCC 7942 = FACHB-805: 89 reactions and 83 genes.
The model file names no subsystems; reactions are grouped by the subsystem or pathway that their identifiers have in BiGG, VMH, KEGG or MetaCyc, so a group may be only a fragment of its pathway.

reaction | equation | compartment | EC | gene rule | PMID
GTP cyclohydrolase I | GTP + H2O -> 2-Amino-4-hydroxy-6-(erythro-1,2,3-trihydroxypropyl)dihydropteridinetriphosphate + Formate + H+ | cytosol | 3.5.4.16 | Synpcc7942_1597 | -
Dihydroneopterin triphosphate pyrophosphatase | 2-Amino-4-hydroxy-6-(erythro-1,2,3-trihydroxypropyl)dihydropteridinetriphosphate + H2O -> Dihydroneopterin phosphate + H+ + Diphosphate | cytosol | 3.6.1.67 | - | -
Dihydroneopterin monophosphate dephosphorylase | Dihydroneopterin phosphate + H2O -> 2-Amino-4-hydroxy-6-(D-erythro-1,2,3-trihydroxypropyl)-7,8- + Orthophosphate | cytosol | 3.6.1, 3.6.1.- | - | -
5'-deoxyadenosine nuclosidase | 5'-Deoxyadenosine + H2O -> 5-Deoxy-D-ribose + Adenine | cytosol | - | - | -
Chorismate pyruvate lyase | Chorismate -> 4-Hydroxybenzoate + Pyruvate | cytosol | 4.1.3.40 | Synpcc7942_0091 | -
1-deoxy-D-xylulose 5-phosphate synthase | D-Glyceraldehyde 3-phosphate + H+ + Pyruvate -> CO2 + 1-Deoxy-D-xylulose 5-phosphate | cytosol | 2.2.1.7 | Synpcc7942_0430 | -
1-deoxy-D-xylulose reductoisomerase | 1-Deoxy-D-xylulose 5-phosphate + H+ + NADPH -> 2-C-Methyl-D-erythritol 4-phosphate + NADP+ | cytosol | 1.1.1.267 | Synpcc7942_1513 | -
2-C-methyl-D-erythritol 4-phosphate cytidylyltransferase | 2-C-Methyl-D-erythritol 4-phosphate + CTP + H+ -> 4-(Cytidine 5'-diphospho)-2-C-methyl-D-erythritol + Diphosphate | cytosol | 2.7.7.60 | Synpcc7942_0681 | -
4-(cytidine 5'-diphospho)-2-C-methyl-D-erythritol kinase | 4-(Cytidine 5'-diphospho)-2-C-methyl-D-erythritol + ATP -> 2-Phospho-4-(cytidine 5'-diphospho)-2-C-methyl-D-erythritol + ADP + H+ | cytosol | 2.7.1.148 | Synpcc7942_0310 | -
2-C-methyl-D-erythritol 2,4-cyclodiphosphate synthase | 2-Phospho-4-(cytidine 5'-diphospho)-2-C-methyl-D-erythritol -> 2-C-Methyl-D-erythritol 2,4-cyclodiphosphate + CMP | cytosol | 4.6.1.12 | Synpcc7942_1170 | -
1-hydroxy-2-methyl-2-(E)-butenyl 4-diphosphate reductase (ipdp) | 1-Hydroxy-2-methyl-2-butenyl 4-diphosphate + H+ + NADPH -> H2O + Isopentenyl diphosphate + NADP+ | cytosol | 1.17.1.2 | Synpcc7942_0073 | -
Undecaprenyl diphosphate synthase | trans,trans-Farnesyl diphosphate + 8 Isopentenyl diphosphate -> 8 Diphosphate + di-trans,poly-cis-Undecaprenyl diphosphate | cytosol | 2.5.1, 2.5.1.31, 2.5.1. | Synpcc7942_0264 | -
Dimethylallyltranstransferase | Dimethylallyl diphosphate + Isopentenyl diphosphate -> Geranyl diphosphate + Diphosphate | cytosol | 2.5.1.1 | Synpcc7942_0776 | -
Geranyltranstransferase | Geranyl diphosphate + Isopentenyl diphosphate -> trans,trans-Farnesyl diphosphate + Diphosphate | cytosol | 2.5.1.10 | Synpcc7942_0776 | -
Isopentenyl-diphosphate D-isomerase | Isopentenyl diphosphate <-> Dimethylallyl diphosphate | cytosol | 5.3.3.2 | Synpcc7942_1933 | -
3-methyl-2-oxobutanoate hydroxymethyltransferase | 3-Methyl-2-oxobutanoic acid + H2O + 5,10-Methylenetetrahydrofolate -> 2-Dehydropantoate + Tetrahydrofolate | cytosol | 2.1.2.11 | Synpcc7942_2381 | -
2-dehydropantoate 2-reductase | 2-Dehydropantoate + H+ + NADPH <-> NADP+ + (R)-Pantoate | cytosol | 1.1.1.169 | Synpcc7942_1552 | -
Pantothenate synthase | beta-Alanine + ATP + (R)-Pantoate -> AMP + H+ + Pantothenate + Diphosphate | cytosol | 6.3.2.1 | Synpcc7942_1151 | -
Pantothenate kinase | ATP + Pantothenate -> D-4'-Phosphopantothenate + ADP + H+ | cytosol | 2.7.1.33 | Synpcc7942_1808 | -
Phosphopantothenate-cysteine ligase | D-4'-Phosphopantothenate + CTP + L-Cysteine -> (R)-4'-Phosphopantothenoyl-L-cysteine + CMP + H+ + Diphosphate | cytosol | 6.3.2.5 | Synpcc7942_0292 | -
Phosphopantothenoylcysteine decarboxylase | (R)-4'-Phosphopantothenoyl-L-cysteine + H+ -> CO2 + Pantetheine 4'-phosphate | cytosol | 4.1.1.36 | Synpcc7942_0292 | -
Pantetheine-phosphate adenylyltransferase | ATP + H+ + Pantetheine 4'-phosphate -> Dephospho-CoA + Diphosphate | cytosol | 2.7.7.3 | Synpcc7942_2007 | -
Dephospho-CoA kinase | ATP + Dephospho-CoA -> ADP + CoA + H+ | cytosol | 2.7.1.24 | Synpcc7942_0273 | -
Adenosyl cobinamide phosphate guanyltransferase | Adenosyl cobinamide phosphate + GTP + H+ -> Adenosine-GDP-cobinamide + Diphosphate | cytosol | 2.7.7.62 | Synpcc7942_0990 | -
Adenosylcobalamin 5'-phosphate synthase | Adenosine-GDP-cobinamide + alpha-Ribazole -> Cobamide coenzyme + GMP + H+ | cytosol | 2.7.8.26 | Synpcc7942_0454 | -
Isochorismate synthase | Chorismate <-> Isochorismate | cytosol | 5.4.4.2 | Synpcc7942_2188 | -
2-succinyl-5-enolpyruvyl-6-hydroxy-3-cyclohexene-1-carboxylate synthase | 2-Oxoglutarate + H+ + Isochorismate -> 2-Succinyl-5-enolpyruvyl-6-hydroxy-3-cyclohexene-1-carboxylate + CO2 | cytosol | 2.2.1.9 | Synpcc7942_1435 | -
2-succinyl-6-hydroxy-2,4-cyclohexadiene 1-carboxylate synthase | 2-Succinyl-5-enolpyruvyl-6-hydroxy-3-cyclohexene-1-carboxylate -> (1R,6R)-6-Hydroxy-2-succinylcyclohexa-2,4-diene-1-carboxylate + Pyruvate | cytosol | 4.2.99.20 | Synpcc7942_0774 or Synpcc7942_2527 | -
O-succinylbenzoate-CoA synthase | (1R,6R)-6-Hydroxy-2-succinylcyclohexa-2,4-diene-1-carboxylate -> H2O + 2-Succinylbenzoate | cytosol | 4.2.1.113 | Synpcc7942_1020 | -
O-succinylbenzoate-CoA ligase | ATP + CoA + 2-Succinylbenzoate -> AMP + Diphosphate + 2-Succinylbenzoyl-CoA | cytosol | 6.2.1.26 | Synpcc7942_1021 | -
1,4-dihydroxy-2-napthoyl-CoA synthase | H+ + 2-Succinylbenzoyl-CoA -> 1,4-Dihydroxy-2-naphthoyl-CoA + H2O | cytosol | - | Synpcc7942_0597 | -
1,4-dihydroxy-2-napthoyl-CoA thioesterase | 1,4-Dihydroxy-2-naphthoyl-CoA + H2O -> CoA + 1,4-Dihydroxy-2-naphthoate + H+ | cytosol | - | Synpcc7942_1744 | -
L threonine kinase | ATP + L-Threonine -> ADP + H+ + L-Threonine O-3-phosphate | cytosol | 2.7.1.177 | Synpcc7942_1294 or Synpcc7942_0600 or Synpcc7942_0780 or Synpcc7942_1111 or Synpcc7942_1121 | -
Aspartate 1-decarboxylase | L-Aspartate + H+ -> beta-Alanine + CO2 | cytosol | 4.1.1.11, 4.1.1.15 | Synpcc7942_2310 | -
5-amino-6-(5-phosphoribosylamino)uracil reductase | 5-Amino-6-(5'-phosphoribosylamino)uracil + H+ + NADPH -> 5-Amino-6-(5'-phosphoribitylamino)uracil + NADP+ | cytosol | 1.1.1.193 | - | -
Pyrimidine phosphatase | 5-Amino-6-(5'-phosphoribitylamino)uracil + H2O <-> 5-Amino-6-(1-D-ribitylamino)uracil + Orthophosphate | cytosol | 3.1.3.-, 3.1.3.104 | Synpcc7942_1005 | -
Riboflavin synthase | 5-Amino-6-(1-D-ribitylamino)uracil + 3,4-Dihydroxy-2-butanone 4-phosphate -> 6,7-Dimethyl-8-(1-D-ribityl)lumazine + 2 H2O + Orthophosphate | cytosol | 2.5.1.78, 2.5.1.9 | Synpcc7942_2244 | -
Riboflavin synthase | 2 6,7-Dimethyl-8-(1-D-ribityl)lumazine -> 5-Amino-6-(1-D-ribitylamino)uracil + H+ + Riboflavin | cytosol | 2.5.1.9 | Synpcc7942_1624 | -
Riboflavin kinase | ATP + Riboflavin -> ADP + FMN + H+ | cytosol | 2.7.1.26 | Synpcc7942_0492 | -
L-aspartate oxidase | L-Aspartate + Oxygen -> H2O2 + H+ + Iminoaspartate | cytosol | 1.4.3.16 | Synpcc7942_1881 | -
Quinolinate synthase | Glycerone phosphate + Iminoaspartate -> 2 H2O + Orthophosphate + Pyridine-2,3-dicarboxylate | cytosol | 2.5.1.72 | Synpcc7942_1448 | -
Nicotinate-nucleotide diphosphorylase (carboxylating) | 2 H+ + 5-Phospho-alpha-D-ribose 1-diphosphate + Pyridine-2,3-dicarboxylate -> CO2 + Nicotinate D-ribonucleotide + Diphosphate | cytosol | 2.4.2.19 | Synpcc7942_0951 | -
Nicotinic acid mononucleotide pyrophosphorylase | ATP + H2O + Nicotinate + 5-Phospho-alpha-D-ribose 1-diphosphate <-> ADP + Nicotinate D-ribonucleotide + Orthophosphate + Diphosphate | cytosol | 6.3.4.21 | Synpcc7942_0206 | -
Nicotinate-nucleotide dimethylbenzimidazole phosphoribosyltransferase | Dimethylbenzimidazole + Nicotinate D-ribonucleotide -> N1-(5-Phospho-alpha-D-ribosyl)-5,6-dimethylbenzimidazole + H+ + Nicotinate | cytosol | 2.4.2.21 | Synpcc7942_2268 | -
Alpha-ribazole 5-phosphate phosphatase | N1-(5-Phospho-alpha-D-ribosyl)-5,6-dimethylbenzimidazole + H2O -> Orthophosphate + alpha-Ribazole | cytosol | 3.1.3.73 | - | -
3,4-Dihydroxy-2-butanone-4-phosphate synthase | D-Ribulose 5-phosphate -> 3,4-Dihydroxy-2-butanone 4-phosphate + Formate + H+ | cytosol | 4.1.99.12 | Synpcc7942_1432 | -
Phosphomethylpyrimidine kinase | 4-Amino-2-methyl-5-phosphomethylpyrimidine + ATP -> 2-Methyl-4-amino-5-hydroxymethylpyrimidine diphosphate + ADP | cytosol | 2.7.4.7 | Synpcc7942_2379 | -
Thiamine-phosphate diphoshorylase | 2-Methyl-4-amino-5-hydroxymethylpyrimidine diphosphate + 4-Methyl-5-[2-(phosphonooxy)ethyl]-1,3-thiazole-2-carboxylate + 2 H+ -> CO2 + Diphosphate + Thiamin monophosphate | cytosol | 2.5.1.3 | Synpcc7942_1057 | -
Thiamine-phosphate kinase | ATP + Thiamin monophosphate -> ADP + Thiamin diphosphate | cytosol | 2.7.4.16 | Synpcc7942_2567 | -
Adenosylcobyric acid synthase (glutamine-hydrolysing) | Adenosyl cobyrinate a,c diamide + 4 ATP + 4 L-Glutamine + 4 H2O -> Adenosyl cobyrinate hexaamide + 4 ADP + 4 L-Glutamate + 4 H+ + 4 Orthophosphate | cytosol | 6.3.5.10 | Synpcc7942_0211 | -
Dihydrofolate synthase | ATP + Dihydropteroate + L-Glutamate -> ADP + Dihydrofolate + H+ + Orthophosphate | cytosol | 6.3.2.12, 6.3.2.17 | Synpcc7942_0944 | -
Dihydrofolate reductase | Dihydrofolate + H+ + NADPH -> NADP+ + Tetrahydrofolate | cytosol | 1.5.1.3 | Synpcc7942_1186 | -
Gamma-glutamylcysteine synthetase | ATP + L-Cysteine + L-Glutamate -> ADP + gamma-L-Glutamyl-L-cysteine + H+ + Orthophosphate | cytosol | 6.3.2.2 | Synpcc7942_2253 | -
Glutathione synthetase | ATP + gamma-L-Glutamyl-L-cysteine + Glycine -> ADP + Glutathione + H+ + Orthophosphate | cytosol | 6.3.2.3 | Synpcc7942_2324 | -
Glutathione oxidoreductase | Glutathione disulfide + H+ + NADPH <-> 2 Glutathione + NADP+ | cytosol | 1.8.1.7 | Synpcc7942_0842 | -
Formaldehyde glutathione ligase (spontaneous) | Formaldehyde + Glutathione -> Hydroxymethylglutathione | cytosol | 4.4.1.22 | - | -
Formaldehyde dehydrogenase | Hydroxymethylglutathione + NAD+ -> S-Formylglutathione + H+ + NADH | cytosol | 1.1.1, 1.1.1.284 | Synpcc7942_0459 | -
S-Formylglutathione hydralase | S-Formylglutathione + H2O -> Formate + Glutathione + H+ | cytosol | 3.1.2.12 | Synpcc7942_0458 | -
Glutamyl-tRNA synthetase | ATP + L-Glutamate + tRNA(Glu) -> AMP + L-Glutamyl-tRNA(Glu) + Diphosphate | cytosol | 6.1.1, 6.1.1.17, 6.1.1.24 | Synpcc7942_2393 | -
Glutamyl-tRNA reductase | L-Glutamyl-tRNA(Glu) + H+ + NADPH -> (S)-4-Amino-5-oxopentanoate + NADP+ + tRNA(Glu) | cytosol | 1.2.1.70 | Synpcc7942_0504 | -
Glutamate-1-semialdehyde aminotransferase | (S)-4-Amino-5-oxopentanoate <-> 5-Aminolevulinate | cytosol | 5.4.3.8 | Synpcc7942_0645 | -
Porphobilinogen synthase | 2 5-Aminolevulinate -> 2 H2O + H+ + Porphobilinogen | cytosol | 4.2.1.24 | Synpcc7942_1792 | -
Hydroxymethylbilane synthase | H2O + 4 Porphobilinogen -> Hydroxymethylbilane + 4 ammonium ion | cytosol | 2.5.1.61, 4.3.1.8 | Synpcc7942_0967 | -
Uroporphyrinogen-III synthase | Hydroxymethylbilane -> H2O + Uroporphyrinogen III | cytosol | 4.2.1.75 | Synpcc7942_0272 | -
Uroporphyrinogen decarboxylase (uroporphyrinogen III) | 4 H+ + Uroporphyrinogen III -> 4 CO2 + Coproporphyrinogen III | cytosol | 4.1.1.37 | Synpcc7942_1086 | -
Coproporphyrinogen oxidase (O2 required) | Coproporphyrinogen III + 2 H+ + Oxygen -> 2 CO2 + 2 H2O + Protoporphyrinogen IX | cytosol | 1.3.3.3 | Synpcc7942_0674 | -
Uroporphyrinogen methyltransferase | 2 S-Adenosyl-L-methionine + Uroporphyrinogen III -> 2 S-Adenosyl-L-homocysteine + Precorrin 2 + H+ | cytosol | 2.1.1.107 | Synpcc7942_0271 | -
Ferrochelatase | Fe2+ + Protoporphyrin -> 2 H+ + Heme | cytosol | 4.99.1.1 | Synpcc7942_0137 | -
NAD kinase | ATP + NAD+ -> ADP + H+ + NADP+ | cytosol | 2.7.1.23 | Synpcc7942_1865 or Synpcc7942_2304 | -
4-amino-4-deoxychorismate synthase | Chorismate + L-Glutamine -> 4-Amino-4-deoxychorismate + L-Glutamate | cytosol | 2.6.1.85 | Synpcc7942_1334 | -
4-aminobenzoate synthase | 4-Amino-4-deoxychorismate -> 4-Aminobenzoate + H+ + Pyruvate | cytosol | 4.1.3.38 | Synpcc7942_1335 | -
NAD diphosphatase | H2O + NAD+ -> AMP + 2 H+ + Nicotinamide D-ribonucleotide | cytosol | 3.6.1.22, 3.6.1.9 | Synpcc7942_0205 | -
Nicotinamide-nucleotide amidase | H2O + Nicotinamide D-ribonucleotide -> ammonium ion + Nicotinate D-ribonucleotide | cytosol | 3.5.1.42 | Synpcc7942_0280 | -
Nicotinamide-nucleotide adenylyltransferase | ATP + H+ + Nicotinamide D-ribonucleotide <-> NAD+ + Diphosphate | cytosol | 2.7.7.1, 2.7.7.18 | Synpcc7942_0205 or Synpcc7942_0106 | -
Malonyl-CoA methyltransferase | S-Adenosyl-L-methionine + Malonyl-CoA -> S-Adenosyl-L-homocysteine + Malonyl-CoA methyl ester | cytosol | - | Synpcc7942_0029 | -
3-Oxo-glutaryl-[ACP] methyl ester synthase | H+ + Malonyl-[acyl-carrier protein] + Malonyl-CoA methyl ester -> CO2 + CoA + 3-Oxo-glutaryl-[acyl-carrier protein] methyl ester | cytosol | - | Synpcc7942_0537 | -
3-Oxo-glutaryl-[ACP] methyl ester reductase | H+ + NADPH + 3-Oxo-glutaryl-[acyl-carrier protein] methyl ester -> 3-Hydroxyglutaryl-[acyl-carrier protein] methyl ester + NADP+ | cytosol | - | Synpcc7942_0684 | -
3-Oxo-glutaryl-[ACP] methyl ester dehydratase | 3-Hydroxyglutaryl-[acyl-carrier protein] methyl ester -> Enoylglutaryl-[acyl-carrier protein] methyl ester + H2O | cytosol | 4.2.1.59 | Synpcc7942_0930 | -
Enoylglutaryl-[ACP] methyl ester reductase | Enoylglutaryl-[acyl-carrier protein] methyl ester + H+ + NADPH -> Glutaryl-[acyl-carrier protein] methyl ester + NADP+ | cytosol | 1.3.1.10 | Synpcc7942_0126 | -
3-Oxo-pimeloyl-[ACP] methyl ester synthase | Glutaryl-[acyl-carrier protein] methyl ester + H+ + Malonyl-[acyl-carrier protein] -> Acyl-carrier protein + CO2 + 3-Oxo-pimeloyl-[acyl-carrier protein] methyl ester | cytosol | - | Synpcc7942_0537 | -
8-amino-7-oxononanoate synthase | L-Alanine + Pimeloyl-[acyl-carrier protein] <-> 8-Amino-7-oxononanoate + Acyl-carrier protein + CO2 | cytosol | 2.3.1.47 | Synpcc7942_0027 | -
Adenosylmethionine-8-amino-7-oxononanoate transaminase | 8-Amino-7-oxononanoate + S-Adenosyl-L-methionine <-> S-Adenosyl-4-methylthio-2-oxobutanoate + 7,8-Diaminononanoate | cytosol | 2.6.1.62 | Synpcc7942_0031 | -
Dethiobiotin synthase | ATP + CO2 + 7,8-Diaminononanoate -> ADP + Dethiobiotin + 3 H+ + Orthophosphate | cytosol | 6.3.3.3 | Synpcc7942_0030 | -
3-Oxo-pimeloyl-[ACP] methyl ester reductase | H+ + NADPH + 3-Oxo-pimeloyl-[acyl-carrier protein] methyl ester -> 3-Hydroxypimeloyl-[acyl-carrier protein] methyl ester + NADP+ | cytosol | - | Synpcc7942_0684 | -
3-Oxo-pimeloyl-[ACP] methyl ester dehydratase | 3-Hydroxypimeloyl-[acyl-carrier protein] methyl ester -> Enoylpimeloyl-[acyl-carrier protein] methyl ester + H2O | cytosol | 4.2.1.59 | Synpcc7942_0930 | -
Enoylpimeloyl-[ACP] methyl ester reductase | Enoylpimeloyl-[acyl-carrier protein] methyl ester + H+ + NADPH -> NADP+ + Pimeloyl-[acyl-carrier protein] methyl ester | cytosol | 1.3.1.10 | Synpcc7942_0126 | -
Pimeloyl-[ACP] methyl ester esterase | H2O + Pimeloyl-[acyl-carrier protein] methyl ester -> Methanol + Pimeloyl-[acyl-carrier protein] | cytosol | 3.1.1.85 | Synpcc7942_0028 | -
Lipoyl(octanoyl) transferase | H+ + Octanoyl-[acp] -> Acyl-carrier protein + Octanoate (protein bound) | cytosol | - | Synpcc7942_0542 or Synpcc7942_1507 | -
L-Aspartate oxidase (fumarate utilizing) | L-Aspartate + Fumarate -> H+ + Iminoaspartate + Succinate | cytosol | 1.5.99 | Synpcc7942_1881 | -

Genes: Synpcc7942_1448, Synpcc7942_1597, Synpcc7942_1086, Synpcc7942_0264, Synpcc7942_1808, Synpcc7942_0091, Synpcc7942_1335, Synpcc7942_0206, Synpcc7942_1021, Synpcc7942_1057, Synpcc7942_0073, Synpcc7942_0454, Synpcc7942_0776, Synpcc7942_2381, Synpcc7942_0944, Synpcc7942_0990, Synpcc7942_1435, Synpcc7942_0280, Synpcc7942_0504, Synpcc7942_2188, Synpcc7942_1792, Synpcc7942_1294, Synpcc7942_0600, Synpcc7942_0780, Synpcc7942_1111, Synpcc7942_1121, Synpcc7942_1552, Synpcc7942_0292, Synpcc7942_2310, Synpcc7942_0681, Synpcc7942_2268, Synpcc7942_1020, Synpcc7942_0205, Synpcc7942_0106, Synpcc7942_0273, Synpcc7942_2253, Synpcc7942_1881, Synpcc7942_0430, Synpcc7942_1005, Synpcc7942_1432, Synpcc7942_1513, Synpcc7942_2244, Synpcc7942_2393, Synpcc7942_1624, Synpcc7942_1151, Synpcc7942_2567, Synpcc7942_0310, Synpcc7942_0774, Synpcc7942_2527, Synpcc7942_0271, Synpcc7942_0597, Synpcc7942_2379, Synpcc7942_0967, Synpcc7942_1933, Synpcc7942_0951, Synpcc7942_1170, Synpcc7942_0211, Synpcc7942_2007, Synpcc7942_0492, Synpcc7942_0842, Synpcc7942_0137, Synpcc7942_0272, Synpcc7942_1865, Synpcc7942_2304, Synpcc7942_1744, Synpcc7942_0645, Synpcc7942_1186, Synpcc7942_2324, Synpcc7942_1334, Synpcc7942_0674, Synpcc7942_0029, Synpcc7942_0537, Synpcc7942_0684, Synpcc7942_0930, Synpcc7942_0126, Synpcc7942_0028, Synpcc7942_0027, Synpcc7942_0031, Synpcc7942_0030, Synpcc7942_0542, Synpcc7942_1507, Synpcc7942_0459, Synpcc7942_0458

Subsystem: Cofactor and Prosthetic Group Biosynthesis